Pathway: Exopolysaccharide biosynthesis - Agrobacterium sp. RAC06
KEGG pathway agc00543
Organism: Agrobacterium sp. RAC06 (Prokaryotes > Bacteria > Alphaproteobacteria > Agrobacterium)
Genes are placed on KEGG's reference pathway by orthology. The organism may not use every step.
Class: Metabolism > Glycan biosynthesis and metabolism

[Genes]
* cysE (BSY240_765): serine O-acetyltransferase [K00640; EC 2.3.1.30]
* BSY240_4715: bacterial sugar transferase family protein [K25902]
* BSY240_4705: oligosaccharide biosynthesis Alg14 like family protein [K25903]
* BSY240_4706: hypothetical protein [K25904]
